678932.3 (emmamglass/ProbioticsAndWomensHealth): Reactions with no subsystem
Organism: Auritidibacter ignavus
104 reactions and 113 genes.
The model names genes by KEGG entries, such as mshg:MSG_03827. These are probably homologs, not this organism's own genes.

1. Acyl-CoA:methylmalonyl-CoA C-acyltransferase (decarboxylating, oxoacyl- and enoyl-reducing), EC 2.3.1.111
   NADPH + L-methylmalonyl-CoA + Acyl-CoA + 4 H+ ⇌ NADP + Multi-methyl-branched acyl-CoA + H2O + CoA + CO2  (cytosol)
   Genes: mshg:MSG_03827 or mfj:MFLOJ_16850

2. Monocarboxylic acid amide amidohydrolase, EC 3.5.1.4
   Monocarboxylic acid amide + H2O ⇌ Carboxylic acid + NH3  (cytosol)
   Genes: lagg:B0E33_10030 or mvq:MYVA_1393 or aul:DCC27_008815

3. 3'(2'),5'-BISPHOSPHATE-NUCLEOTIDASE-RXN, EC 3.1.3.7
   Adenosine 3-5-bisphosphate + H2O → Phosphate + AMP  (cytosol)
   Genes: dal:Dalk_2742 or aul:DCC27_001070

4. 2-Methyl-3-oxopropanoate:NAD+ oxidoreductase (CoA-propanoylating), EC 1.2.1.27
   3-Oxo-2-methylpropanoate + NAD + CoA ⇌ Propionyl-CoA + NADH + CO2  (cytosol)
   Genes: aul:DCC27_005765 or krh:KRH_23280

5. Se-Adenosylselenohomocysteine hydrolase, EC 3.3.1.1
   Se-Adenosylselenohomocysteine + H2O ⇌ Selenohomocysteine + Adenosine  (cytosol)
   Genes: aul:DCC27_006310

6. L-Serine hydro-lyase (adding homocysteine), EC 4.2.1.22
   L-Serine + Selenohomocysteine ⇌ H2O + Selenocystathionine  (cytosol)
   Genes: aul:DCC27_000065

7. rxn03282, EC 1.1.1.1
   5beta-Cholestane-3alpha,7alpha,26-triol + NAD ⇌ 3alpha,7alpha-Dihydroxy-5beta-cholestan-26-al + NADH + H+  (cytosol)
   Genes: bpe:BP0777 or rha:RHA1_ro06735 or bky:D1093_07110

8. 3alpha,7alpha-Dihydroxy-5beta-cholestan-26-al:NAD+ oxidoreductase, EC 1.2.1.3
   H2O + NAD + 3alpha,7alpha-Dihydroxy-5beta-cholestan-26-al ⇌ 3alpha,7alpha-Dihydroxy-5beta-cholestanate + NADH + 2 H+  (cytosol)
   Genes: aul:DCC27_008820 or bme:BMEII0141

9. (S)-2-Aceto-2-hydroxybutanoate pyruvate-lyase (carboxylating), EC 2.2.1.6
   2-Oxobutyrate + 2-Hydroxyethyl-ThPP ⇌ TPP + 2-Aceto-2-hydroxybutanoate  (cytosol)
   Genes: req:REQ_09650 or aul:DCC27_010285 or aul:DCC27_001910 or aul:DCC27_001915 or ldn:H9L06_06635 or leu:Leucomu_14095 or aul:DCC27_010730

10. (S)-2-Acetolactate pyruvate-lyase (carboxylating), EC 2.2.1.6
   Pyruvate + 2-Hydroxyethyl-ThPP ⇌ TPP + (2S)-2-hydroxy-2-methyl-3-oxobutanoate  (cytosol)
   Genes: req:REQ_09650 or aul:DCC27_010285 or aul:DCC27_001910 or aul:DCC27_001915 or ldn:H9L06_06635 or leu:Leucomu_14095 or aul:DCC27_010730

11. 2-Acetolactate pyruvate-lyase (carboxylating), EC 2.2.1.6
   Pyruvate + 2-Hydroxyethyl-ThPP ⇌ TPP + ALCTT  (cytosol)
   Genes: req:REQ_09650 or aul:DCC27_010285 or aul:DCC27_001910 or aul:DCC27_001915 or ldn:H9L06_06635 or leu:Leucomu_14095 or aul:DCC27_010730

12. Malate Oxidase, EC 1.1.3.3
   O2 + L-Malate → H2O2 + Oxaloacetate  (cytosol)
   Genes: aul:DCC27_001800

13. Citrate Oxaloacetate-Lyase (Forming Acetate From The Pro-S Carboxymethyl Group Of Citrate), EC 4.1.3.6
   Citrate ⇌ Acetate + Oxaloacetate  (cytosol)
   Genes: aul:DCC27_011070 or aul:DCC27_004990 or mgo:AFA91_03755

14. O3-Acetyl-L-serine acetate-lyase (adding hydrogen sulfide), EC 2.5.1.47, 2.5.1.49
   H2S2O3 + O-Acetyl-L-serine + trdrd ⇌ Sulfite + trdox + Acetate + H+ + L-Cysteine  (cytosol)
   Genes: aul:DCC27_005805 or aul:DCC27_001845 or aul:DCC27_008010 or cms:CMS2340 or aul:DCC27_002285

15. O-Succinylhomoserine (Thiol)-Lyase, EC 2.5.1.48
   L-Cysteine + O-Succinyl-L-homoserine → Cystathionine + Succinate + H+  (cytosol)
   Genes: aul:DCC27_000070 or aul:DCC27_001850

16. protoporphyrinogen oxidase (anaerobic), EC 1.3.3.4
   3 Fumarate + ProtoporphyrinogenIX ⇌ 3 Succinate + Protoporphyrin  (cytosol)

17. Protein biosynthesis
   0.5 L-Alanine + 0.25 L-Arginine + 0.5 L-Asparagine + 0.5 L-Aspartate + 0.05 L-Cysteine + 0.25 L-Glutamine + 0.5 L-Glutamate + 0.5 Glycine + 0.05 L-Histidine + 0.5 L-Isoleucine + 0.5 L-Leucine + 0.5 L-Lysine + 0.25 L-Methionine + 0.5 L-Phenylalanine + 0.25 L-Proline + 0.5 L-Serine + 0.5 L-Threonine + 0.05 L-Tryptophan + 0.25 L-Tyrosine + 0.5 L-Valine + H2O + 20 ATP → Protein biosynthesis + 20 ADP + 20 Phosphate  (cytosol)

18. Biomass Reaction
   0.4 Protein biosynthesis + 0.15 RNA transcription + 0.05 DNA replication + 0.05 Lipid + 0.2 Cell Wall polymer + 0.2 Cofactor Pool + 20 H2O + 20 ATP → Biomass + 20 ADP + 20 Phosphate  (cytosol)

19. Aconitate Hydratase, Glyoxysome, EC 4.2.1.3
   Citrate ⇌ Isocitrate  (cytosol)
   Genes: aul:DCC27_004375 or aul:DCC27_010025

20. Atp:L-Selenomethione S-Adenosyltransferase, EC 2.5.1.6
   Selenomethionine + H2O + ATP ⇌ Se-Adenosylselenomethionine + Phosphate + PPi + H+  (cytosol)
   Genes: aul:DCC27_004055 or salc:C2138_06715

21. Glucose 6-Phosphate Dehydrogenase (G6P-A), EC 1.1.1.49
   6-O-phosphonato-alpha-D-glucopyranose + NADP ⇌ NADPH + H+ + 6-phospho-D-glucono-1-5-lactone  (cytosol)
   Genes: aul:DCC27_003355

22. Dihydrolipoamide Dehydrogenase, EC 1.8.1.4
   NAD + Dihydrolipoamide ⇌ NADH + H+ + Lipoamide  (cytosol)
   Genes: sacc:EYD13_11790 or aul:DCC27_004500 or mba:Mbar_A2696 or aft:BBF96_05545

23. 3-Methyl-2-Oxobutanoate:Lipoamide Oxidoreductase(Decarboxylating And Acceptor-2-Methylpropanoylating), EC 1.2.4.4
   3-Methyl-2-oxobutanoate + Lipoamide + H+ → S-(2-Methylpropionyl)-dihydrolipoamide + CO2  (cytosol)
   Genes: vbl:L21SP4_02476

24. 2-oxoisovalerate dehydrogenase, putative / 3-methyl-2-oxobutanoate dehydrogenase, putative / branched-chain alpha-keto acid dehydrogenase E1 alpha subunit, putative, EC 1.2.4.4
   2-Oxo-3-methylvalerate + H+ + Lipoamide ⇌ S-(2-Methylbutanoyl)-dihydrolipoamide + CO2  (cytosol)
   Genes: vbl:L21SP4_02476

25. PYRUVATEDECARB-RXN, EC 1.2.4.1
   Pyruvate + H+ + Lipoamide → CO2 + S-Acetyldihydrolipoamide  (cytosol)
   Genes: kbs:EPA93_36425 or aul:DCC27_010980 or aul:DCC27_010985 or sgo:SGO_1132 or aul:DCC27_002240

26. Udp Glucose Nad 6 Oxidoreductase
   UDP-glucose + H2O + NAD → UDPglucuronate + NADH + 4 H+  (cytosol)
   Genes: aul:DCC27_008620

27. ATP:adenylylsulfate 3'-phosphotransferase, EC 2.7.1.25
   Adenylylselenate + ATP ⇌ 3'-Phosphoadenylylselenate + ADP + H+  (cytosol)
   Genes: bbt:BBta_6984 or dvn:HQ394_03370 or azz:DEW08_13305 or pcay:FRD00_13355 or rpe:RPE_1761

28. Cytochrome C Oxidase, EC 1.7.2.1, 1.9.3.1
   O2 + 4 H+ + 4 Cytochrome c2+ ⇌ 2 H2O + 4 Cytochrome c3+  (cytosol)
   Genes: aul:DCC27_003750 or aul:DCC27_003820 or cqf:GBG65_17490 or aul:DCC27_003825

29. N-Acetylmuramoyl-Ala amidohydrolase, EC 3.5.1.28
   N-Acetylmuramoyl-Ala + H2O ⇌ N-Acetyl-D-muramoate + L-Alanine  (cytosol)
   Genes: sat:SYN_02145 or sur:STAUR_8207 or msd:MYSTI_01040 or ary:ATC04_17510 or roc:HF520_02550 or cth:Cthe_0605 or aur:HMPREF9243_1865 or sala:ESZ53_09815 or meg:DKB62_00245

30. ATP:N-acetyl-D-glucosamine 1-phosphotransferase, EC 2.7.1.162
   ATP + N-Acetyl-beta-D-glucosamine ⇌ 2-acetamido-2-deoxy-1-O-phosphonato-alpha-D-glucopyranose + ADP + H+  (cytosol)
   Genes: cgrn:4412665_01849 or mro:MROS_1678

31. Pled, EC 2.7.7.65
   2 GTP ⇌ cdiGMP + 2 PPi + 2 H+  (cytosol)
   Genes: mbu:Mbur_1899 or azt:TSH58p_28455 or pcay:FRD00_14370 or pmob:HG718_05420 or rpod:E0E05_07375 or mgm:Mmc1_2943 or glo:Glov_2442 or gba:J421_2715 or ade:Adeh_0429 or dma:DMR_39180 or fra:Francci3_2523

32. Protein N6 Octanoyl Lysine Sulfur Sulfurtransferase
   2 S + Protein N6-(octanoyl)lysine + S-Adenosyl-L-methionine ⇌ Protein N6-(lipoyl)lysine + L-Methionine + H+ + 5'-Deoxyadenosine  (cytosol)
   Genes: aul:DCC27_002440

33. Methanol Hydrogen Peroxide Oxidoreductase, EC 1.11.1.21, 1.11.1.6, 1.11.1.7
   Methanol + H2O2 → 2 H2O + Formaldehyde  (cytosol)
   Genes: rsa:RSal33209_0845 or aul:DCC27_006860

34. R05617_c
   14 Farnesylfarnesylgeraniol + 37 1-4-Dihydroxy-2-naphthoate ⇌ 47 2dmmq7 + 27 CO2 + 14 PPi + 135 H+  (cytosol)
   Genes: aul:DCC27_012010

35. GDP-mannose:GlcA-beta-(1->2)-D-Man-alpha-(1->3)-D-Glc-beta-(1->4)-D-Glc-alpha-1-diphospho-ditrans,octacis-undecaprenol 4-beta-mannosyltransferase, EC 2.4.1.251
   GDP-mannose + D-GlcA-beta-(1->2)-D-Man-alpha-(1->3)-D-Glc-beta-(1->4)-D-Glc-alpha-1-diphospho-ditrans,octacis-undecaprenol ⇌ D-Man-beta-(1,4)- GlcA-beta-(1,2)-D-Man-alpha-(1,3)-D-Glc-beta-(1,4)-Glc-alpha-1-diphosphoundecaprenol + GDP  (cytosol)
   Genes: arh:AHiyo8_65360

36. dTDPglucose 4-epimerase, EC 5.1.3.2
   dTDPglucose ⇌ dTDP-galactose  (cytosol)
   Genes: haq:DU484_08310 or aul:DCC27_002085

37. Plastoquinol:oxidized-plastocyanin oxidoreductase, EC 1.10.9.1
   Plastoquinol-9 + 2 Oxidized plastocyanin ⇌ Plastoquinone A + 2 Reduced plastocyanin + 2 H+  (cytosol)
   Genes: bfa:Bfae_09350 or aul:DCC27_004360

38. Plastoquinol:oxidized-plastocyanin oxidoreductase, EC 1.10.9.1
   Plastoquinol-1 + 2 Oxidized plastocyanin ⇌ Plastoquinone-1 + 2 H+ + 2 Reduced plastocyanin  (cytosol)
   Genes: bfa:Bfae_09350 or aul:DCC27_004360

39. CTP:tRNA cytidylyltransferase, EC 2.7.7.72
   tRNA with a 3' cytidine + CTP ⇌ tRNA with a 3' CC + PPi + H+  (cytosol)
   Genes: mib:UY43_C0001G0904 or rrs:RoseRS_2847

40. ATP:tRNA adenylyltransferase, EC 2.7.7.72
   tRNA with a 3' CC + ATP ⇌ tRNA with a 3' CCA end + PPi + H+  (cytosol)
   Genes: mib:UY43_C0001G0904 or rrs:RoseRS_2847

41. tRNA-guanine:queuine tRNA-ribosyltransferase, EC 2.4.2.29
   Base Q + tRNA guanine ⇌ tRNA queuine + Guanine  (cytosol)
   Genes: aul:DCC27_007615

42. Purine-Nucleoside:Phosphate Ribosyltransferase, EC 2.4.2.1
   Purine + Ribose 1-phosphate → Nebularine + Phosphate  (cytosol)
   Genes: aul:DCC27_005920

43. NADH:(quinone-acceptor) oxidoreductase, EC 1.6.5.2
   Vitamin K + NADH + H+ ⇌ Reduced Vitamin K + NAD  (cytosol)
   Genes: pact:CA264_10595 or kqi:F1D05_32175

44. Fructokinase, EC 2.7.1.1, 2.7.1.4
   ATP + D-Fructose ⇌ ADP + H+ + D-fructose-6-phosphate  (cytosol)
   Genes: aul:DCC27_008960

45. biotin carboxylase, EC 6.3.4.14
   ATP + H2CO3 + Holo-[carboxylase] ⇌ Carboxybiotin-carboxyl-carrier protein + ADP + Phosphate + H+  (cytosol)
   Genes: aul:DCC27_004975 or aul:DCC27_005905 or aul:DCC27_011010

46. 4-(phosphonooxy)threonine:NAD oxidoreductase, EC 1.1.1.262
   NAD + 4-(Phosphonooxy)-threonine → NADH + CO2 + 3-Amino-2-oxopropyl phosphate  (cytosol)
   Genes: rhj:HZY79_12550

47. 2-dehydro-L-idonate:NADP+ 5-oxidoreductase, EC 1.1.1.274
   2-Dehydro-D-galactonate + NADP ⇌ 2,5-diketo-D-gluconate + NADPH + H+  (cytosol)
   Genes: aul:DCC27_009825

48. Histidinol dehydrogenase, EC 1.1.1.23
   H2O + 2 NAD + L-Histidinol ⇌ 2 NADH + 3 H+ + L-Histidine  (cytosol)
   Genes: aul:DCC27_011400

49. [enzyme]-S-sulfanylcysteine:tRNA-uridine sulfurtransferase(ATP-hydrolysing), EC 2.8.1.4
   tRNA uridine + C15812 + ATP ⇌ tRNA containing s2U + C15811 + PPi + AMP  (cytosol)
   Genes: aul:DCC27_001260

50. (5-L-Glutamyl)-Peptide:Se-Methylselenocysteine 5-Glutamyltransferase, EC 2.3.2.2
   Se-Methylselenocysteine + (5-L-Glutamyl)-peptide ⇌ 5-L-Glutamyl-Se-methylselenocysteine + Peptide  (cytosol)
   Genes: cig:E7741_11700

51. gamma-glutamyltranspeptidase family protein, EC 2.3.2.2
   Leukotriene C4 + H2O ⇌ LTD4 + 2-Aminoglutaric acid  (cytosol)
   Genes: cig:E7741_11700

52. Gamma Glutamyl Beta Aminopropiononitrile Amidohydrolase
   2-Aminoglutaric acid + H+ + L-3-Cyanoalanine → gamma-Glutamyl-3-aminopropiononitrile + H2O + CO2  (cytosol)
   Genes: cig:E7741_11700

53. Dolichyl-phosphate-D-mannose:protein O-D-mannosyltransferase, EC 2.4.1.109
   Protein serine + Dolichyl phosphate D-mannose ⇌ O-D-Mannosylprotein + H+ + Dolichyl phosphate  (cytosol)
   Genes: aul:DCC27_006250

54. Acetaldehyde oxime hydro-lyase, EC 4.99.1.5
   Aldoxime ⇌ R-CN + H2O  (cytosol)
   Genes: noh:G5V57_16060

55. choline oxidase, EC 1.1.3.17
   H2O + 2 O2 + Choline → 2 H2O2 + H+ + BET  (cytosol)
   Genes: aul:DCC27_000810

56. 2-Propyn-1-al:NAD+ oxidoreductase, EC 1.2.1.3
   2-Propyn-1-al + H2O + NAD ⇌ Propynoate + NADH + 2 H+  (cytosol)
   Genes: aul:DCC27_008820 or bme:BMEII0141

57. Reduced-Riboflavin:Nad+ Oxidoreductase, EC 1.5.1.30, 1.5.1.41
   NADH + 2 H+ + Riboflavin ⇌ Reduced riboflavin + NAD  (cytosol)
   Genes: lga:LGAS_1750

58. Fadh2:Nad+ Oxidoreductase, EC 1.5.1.37
   NADH + FAD + H+ ⇌ NAD + FADH2  (cytosol)
   Genes: lga:LGAS_1750

59. Cyanoglycoside glucohydrolase, EC 3.2.1.21
   Cyanoglycoside + H2O ⇌ Cyanohydrin + D-Glucose  (cytosol)
   Genes: lxy:O159_27230

60. (R,R)-Tartrate Carboxy-Lyase (D-Glycerate-Forming), EC 4.1.1.73
   H+ + Tartrate → CO2 + Glycerate  (cytosol)
   Genes: aul:DCC27_007330

61. Nicotinate Nucleotide Pyrophosphate Phosphoribosyltransferase Carboxylating
   H+ + 5 PRPP + 3 Quinolinate → 13 CO + 6 PPi + 3 Nicotinate ribonucleotide  (cytosol)
   Genes: aul:DCC27_009895

62. para-aminobenzoate synthetase component II
   L-Glutamine + Chorismate → Pyruvate + L-Glutamate + H+ + ABEE  (cytosol)

63. Cofactor Pool
   0.005 BIOT + 0.005 PAN + 0.005 Pyridoxol + 0.005 Folate + 0.005 Nicotinamide + 0.005 ABEE + 0.005 Riboflavin + 0.005 Thiamin + 0.005 Co2+ + 0.005 Mn2+ + 0.005 Mg + 0.005 Na+ + 0.005 Ca2+ + 0.005 Fe2+ + 0.005 K+ + 0.005 Cl- + 0.005 Acetyl-CoA + 0.0005 CoA + 0.0005 FAD + 0.005 NAD + 0.005 NADH + 0.005 NADP + 0.005 NADPH + 0.005 ATP + 0.005 ADP + 0.5 Phosphate + 0.005 PPi + 0.005 GTP + 0.005 GDP → Cofactor Pool  (cytosol)

64. RNA transcription
   0.5 CTP + 0.5 UTP + 2 ATP + 0.5 GTP + H2O → RNA transcription + 2 ADP + 2 Phosphate + PPi  (cytosol)

65. diacylglycerol kinase (n-C14:0), EC 2.7.1.107
   1,2-Diacyl-sn-glycerol ditetradecanoyl + ATP ⇌ 1,2-ditetradecanoyl-sn-glycerol 3-phosphate + ADP  (cytosol)

66. myristoyl-1-acylglycerol-3-phosphate O-acyltransferase, EC 2.3.1.51
   H+ + Myristoyl-CoA + 1-tetradecanoyl-sn-glycerol 3-phosphate ⇌ CoA + 1,2-ditetradecanoyl-sn-glycerol 3-phosphate  (cytosol)

67. CDP-Diacylglycerol pyrophostatase (n-C14:0), EC 3.6.1.26
   CDP-1,2-ditetradecanoylglycerol + H2O ⇌ CMP + H+ + 1,2-ditetradecanoyl-sn-glycerol 3-phosphate  (cytosol)

68. Hydrogen selenide:NADP+ oxidoreductase, EC 1.8.1.2
   3 H2O + 3 NADPH + Selenide ⇌ 3 NADP + 10 H+ + Selenite  (cytosol)

69. Hydrogen-sulfide:ferredoxin oxidoreductase, EC 1.8.7.1
   3 H2O + Selenide + 6 Oxidizedferredoxin ⇌ 7 H+ + Selenite + 6 Reducedferredoxin  (cytosol)

70. myristoyl-UDP-glucosyltransferase (monoglucosyl)
   UDP-glucose + 1,2-Diacyl-sn-glycerol ditetradecanoyl ⇌ UDP + Monoglucosyl-1,2 dimyristoylglycerol  (cytosol)

71. Lipid composition
   0.005 Phosphatidylglycerophosphate dihexadecanoyl + 0.005 Diglucosyl-1,2 dipalmitoylglycerol + 0.005 Diglucosyl-1,2 dimyristoylglycerol + 0.005 Monoglucosyl-1,2 dipalmitoylglycerol + 0.005 Monoglucosyl-1,2 dimyristoylglycerol + 0.005 Phosphatidylglycerophosphate ditetradecanoyl + 0.005 Phosphatidylglycerol dioctadecanoyl → Lipid  (cytosol)

72. myristoyl-UDP-glucosyltransferase (diglucosyl)
   UDP-glucose + Monoglucosyl-1,2 dimyristoylglycerol ⇌ UDP + Diglucosyl-1,2 dimyristoylglycerol  (cytosol)

73. L-Arginine,NADPH:oxygen oxidoreductase (nitric-oxide-forming), EC 1.14.13.39
   NADPH + 3 O2 + 2 L-Arginine → 2 H2O + NADP + H+ + 2 Citrulline + 2 NO  (cytosol)

74. rxn40643_c, EC 1.14.14.47
   3 Reduced-flavodoxins + 4 O2 + 2 L-Arginine + 4 H+ ⇌ 3 Oxidized-flavodoxins + 4 H2O + 2 Citrulline + 2 NO  (cytosol)

75. nitric oxide, NADPH2:oxygen oxidoreductase, EC 1.14.12.17
   2 NO + NADPH + 2 O2 → 2 Nitrate + NADP + H+  (cytosol)

76. Nitrite:Nitrite Oxidoreductase, EC 1.7.6.1
   3 Nitrite ⇌ H2O + H+ + Nitrate + 2 NO  (cytosol)

77. CDP-Diacylglycerol pyrophostatase (n-C16:0), EC 3.6.1.26
   CDP-1,2-dihexadecanoylglycerol + H2O ⇌ CMP + H+ + 1,2-dihexadecanoyl-sn-glycerol 3-phosphate  (cytosol)

78. palmitoyl-1-acylglycerol-3-phosphate O-acyltransferase, EC 2.3.1.51
   1-hexadecanoyl-sn-glycerol 3-phosphate + Palmitoyl-CoA ⇌ 1,2-dihexadecanoyl-sn-glycerol 3-phosphate + CoA  (cytosol)

79. diacylglycerol kinase (n-C16:0), EC 2.7.1.107
   1,2-Diacyl-sn-glycerol dihexadecanoyl + ATP ⇌ ADP + 1,2-dihexadecanoyl-sn-glycerol 3-phosphate  (cytosol)

80. DNA replication
   dATP + 0.5 dCTP + TTP + 0.5 dGTP + 4 ATP + H2O → DNA replication + 4 ADP + 4 Phosphate + PPi  (cytosol)

81. Sodium Pump, EC 3.6.3.9, 7.2.2.l
   H2O [extracellular] + ATP [cytosol] + 2 K+ [extracellular] + 3 Na+ [extracellular] ⇌ 2 K+ [cytosol] + ADP [cytosol] + Phosphate [cytosol] + H+ [cytosol] + 3 Na+ [cytosol]

82. palmitoyl-UDP-glucosyltransferase (monoglucosyl)
   UDP-glucose + 1,2-Diacyl-sn-glycerol dihexadecanoyl ⇌ UDP + Monoglucosyl-1,2 dipalmitoylglycerol  (cytosol)

83. palmitoyl-UDP-glucosyltransferase (diglucosyl)
   UDP-glucose + Monoglucosyl-1,2 dipalmitoylglycerol ⇌ UDP + Diglucosyl-1,2 dipalmitoylglycerol  (cytosol)

84. ASPAROXO-RXN, EC 2.6.1.-
   Glyoxalate + L-Asparagine ⇌ Glycine + 2-Oxosuccinamate  (cytosol)

85. Teichoic acid biosynthesis
   N-Acetyl-beta-D-mannosaminyl-1,4-N-acetyl-D- glucosaminyldiphosphoundecaprenol + CDPglycerol → CMP + Teichoic acid  (cytosol)

86. Gram positive cell wall biosynthesis
   0.05 Teichoic acid + 1.5 generic peptidoglycan (mass) → Cell Wall polymer  (cytosol)

87. mevalonate kinase (gtp)
   GTP + Mevalonic acid ⇌ GDP + H+ + 5-phosphomevalonate  (cytosol)

88. Peptidoglycan synthesis
   Undecaprenyl-diphospho-N-acetylmuramoyl-(N-acetylglucosamine)-L-alanyl-gamma-D-glutamyl-L-lysyl-D-alanyl-D-alanine + Undecaprenyl-diphospho-N-acetylmuramoyl--N-acetylglucosamine-L-ala-D-glu-meso-2-6-diaminopimeloyl-D-ala-D-ala + 4 ATP + H2O → generic peptidoglycan (mass) + Bactoprenyl diphosphate + 0.5 D-Alanine + 4 ADP + 4 Phosphate  (cytosol)

89. rxn41598_c, EC 1.18.6.2
   12 Reduced-ferredoxins + 40 H2O + 40 ATP + N2 ⇌ 12 Oxidized-ferredoxins + 40 ADP + 40 Phosphate + 2 NH3 + 26 H+ + 3 H2  (cytosol)

90. 1,2-Dihydroxy-1,2-dihydrophenylacetyl-CoA Hydratase/Isomerase/Ketothiolase complex
   1,2-Dihydroxy-1,2-dihydrophenylacetyl-CoA + 2 H2O + CoA ⇌ Acetyl-CoA + H+ + (3S)-3-Hydroxyadipyl-CoA + H2  (cytosol)

91. Carnitine O-Acetyltransferase, EC 2.3.1.7
   Carnitine + Acetyl-CoA ⇌ O-Acetylcarnitine + CoA  (cytosol)
   Genes: aul:DCC27_008275

92. FA_Synth
   H2O + 7 ATP + 14 NADPH + 8 Acetyl-CoA + 6 H+ → 14 NADP + 7 ADP + 7 Phosphate + 8 CoA + Palmitate  (cytosol)

93. B-Ketoacyl Synthetase (Octadecanoate)
   16 NADPH + Acetyl-CoA + 23 H+ + 8 Malonyl-CoA → 7 H2O + 16 NADP + 9 CoA + 8 CO2 + ocdca  (cytosol)

94. Phospholipase A2 (phosphatidate, n-C18:0) (periplasm), EC 3.1.1.4
   H2O + 1,2-dioctadecanoyl-sn-glycerol 3-phosphate ⇌ ocdca + 1-octadecanoyl-sn-glycerol 3-phosphate + 2 H+  (cytosol)

95. Lysophospholipase L1 (2-acylglycerophosphotidate, n-C18:0) (periplasm), EC 3.1.1.5
   H2O + 1-octadecanoyl-sn-glycerol 3-phosphate ⇌ H+ + Glycerol-3-phosphate + ocdca  (cytosol)

96. Phosphatidylglycerol synthase (n-C14:0), EC 2.7.8.5
   CDP-1,2-ditetradecanoylglycerol + Glycerol-3-phosphate ⇌ Phosphatidylglycerophosphate ditetradecanoyl + CMP  (cytosol)

97. myristoyl-glycerol-3-phosphate O-acyltransferase, EC 2.3.1.15
   Glycerol-3-phosphate + Myristoyl-CoA ⇌ 1-tetradecanoyl-sn-glycerol 3-phosphate + CoA  (cytosol)

98. Glycerol-3-Phosphate: Acyl-Coa Acyltransferase (16:0), EC 2.3.1.15
   H+ + Glycerol-3-phosphate + Palmitoyl-CoA ⇌ CoA + 1-hexadecanoyl-sn-glycerol 3-phosphate  (cytosol)

99. Phosphatidylglycerol synthase (n-C16:0), EC 2.7.8.5
   Glycerol-3-phosphate + CDP-1,2-dihexadecanoylglycerol ⇌ CMP + Phosphatidylglycerophosphate dihexadecanoyl  (cytosol)

100. Fatty acid oxidation (double bond on even num. carbon), peroxisomal
   Hexadecenoyl-CoA + 7 H2O + 7 NAD + NADPH + 7 O2 + 7 CoA ⇌ 7 NADH + NADP + 8 Acetyl-CoA + 7 H2O2 + 7 H+  (cytosol)

101. Phenylacetyl-CoA oxygenase/reductase
   O2 + Phenylacetyl-CoA + H2 ⇌ 1,2-Dihydroxy-1,2-dihydrophenylacetyl-CoA  (cytosol)

102. Palmitoyl-CoA desaturase (n-C16:0CoA -> n-C16:1CoA)
   NADPH + O2 + 2 H+ + Palmitoyl-CoA ⇌ 2 H2O + NADP + Hexadecenoyl-CoA  (cytosol)

103. cardiolipin hydrolase (periplasm, n-C18:0)
   cardiolipin tetraoctadecanoyl + H2O ⇌ 1,2-dioctadecanoyl-sn-glycerol 3-phosphate + Phosphatidylglycerol dioctadecanoyl  (cytosol)

104. cardiolipin synthase (periplasmic, n-C18:0)
   2 Phosphatidylglycerol dioctadecanoyl ⇌ Glycerol + cardiolipin tetraoctadecanoyl  (cytosol)

Genes: vbl:L21SP4_02476, mshg:MSG_03827, mfj:MFLOJ_16850, lagg:B0E33_10030, mvq:MYVA_1393, aul:DCC27_008815, dal:Dalk_2742, aul:DCC27_001070, aul:DCC27_005765, krh:KRH_23280, aul:DCC27_006310, bpe:BP0777, rha:RHA1_ro06735, bky:D1093_07110, kbs:EPA93_36425, aul:DCC27_010980, aul:DCC27_010985, sgo:SGO_1132, aul:DCC27_002240, req:REQ_09650, aul:DCC27_010285, aul:DCC27_001910, aul:DCC27_001915, ldn:H9L06_06635, leu:Leucomu_14095, aul:DCC27_010730, aul:DCC27_001800, aul:DCC27_005805, aul:DCC27_001845, aul:DCC27_008010, cms:CMS2340, aul:DCC27_002285, aul:DCC27_004375, aul:DCC27_010025, aul:DCC27_004055, salc:C2138_06715, aul:DCC27_003355, sacc:EYD13_11790, aul:DCC27_004500, mba:Mbar_A2696, aft:BBF96_05545, aul:DCC27_008620, bbt:BBta_6984, dvn:HQ394_03370, azz:DEW08_13305, pcay:FRD00_13355, rpe:RPE_1761, aul:DCC27_003750, aul:DCC27_003820, cqf:GBG65_17490, aul:DCC27_003825, sat:SYN_02145, sur:STAUR_8207, msd:MYSTI_01040, ary:ATC04_17510, roc:HF520_02550, cth:Cthe_0605, aur:HMPREF9243_1865, sala:ESZ53_09815, meg:DKB62_00245, cgrn:4412665_01849, mro:MROS_1678, mbu:Mbur_1899, azt:TSH58p_28455, pcay:FRD00_14370, pmob:HG718_05420, rpod:E0E05_07375, mgm:Mmc1_2943, glo:Glov_2442, gba:J421_2715, ade:Adeh_0429, dma:DMR_39180, fra:Francci3_2523, aul:DCC27_002440, rsa:RSal33209_0845, aul:DCC27_006860, aul:DCC27_012010, arh:AHiyo8_65360, haq:DU484_08310, aul:DCC27_002085, bfa:Bfae_09350, aul:DCC27_004360, aul:DCC27_000070, aul:DCC27_001850, mib:UY43_C0001G0904, rrs:RoseRS_2847, aul:DCC27_011070, aul:DCC27_004990, mgo:AFA91_03755, aul:DCC27_007615, aul:DCC27_005920, pact:CA264_10595, kqi:F1D05_32175, aul:DCC27_008960, aul:DCC27_004975, aul:DCC27_005905, aul:DCC27_011010, rhj:HZY79_12550, aul:DCC27_009825, aul:DCC27_011400, aul:DCC27_001260, cig:E7741_11700, aul:DCC27_006250, aul:DCC27_000065, noh:G5V57_16060, aul:DCC27_000810, aul:DCC27_008820, bme:BMEII0141, aul:DCC27_008275, lga:LGAS_1750, lxy:O159_27230, aul:DCC27_007330, aul:DCC27_009895